Cholesterol metabolism in Enterococcus faecium HF50104
Subsystem of AGORA2 Enterococcus faecium HF50104, a genome-scale metabolic model of Enterococcus faecium HF50104, version 2.01. It holds 4 reactions and 4 genes.

- Dimethylallyl diphosphate + Isopentenyl diphosphate => Geranyl diphosphate + Diphosphate in the cytosol. Dimethylallyltranstransferase (EC 2.5.1.1), encoded by SQW_RS12260 and unknown genes.
- Geranyl diphosphate + Isopentenyl diphosphate => Farnesyl diphosphate + Diphosphate in the cytosol. Geranyltranstransferase (EC 2.5.1.10), encoded by unknown genes and SQW_RS12260 and unknown gene.
- Farnesyl diphosphate + Isopentenyl diphosphate => 2-trans,6-trans,10-trans-geranylgeranyl diphosphate(3-) + Diphosphate in the cytosol. Farnesyltranstransferase (EC 2.5.1.29), encoded by SQW_RS09355 or SQW_RS09350.
- Farnesyl diphosphate + Isopentenyl diphosphate => Diphosphate + trans,trans,cis-Geranylgeranyl diphosphate in the cytosol. Farnesyltranstransferase (Trans, Trans, Cis-Geranylgeranyl Diphosphate-Generating) (EC 2.5.1.-), encoded by SQW_RS14145.